Glycosphingolipid biosynthesis-ganglio series in Homo sapiens
Subsystem of blankName (kaist-sbml/BtaSBML2964), a genome-scale metabolic model of Homo sapiens. It holds 37 reactions and 25 genes.

1. MAR00815, EC 2.4.1.92
   LacCer pool + UDP-N-acetyl-D-galactosamine -> GA2 + H+ + UDP  (cytosol)
   Genes: B4GALNT1

2. MAR00816, EC 2.4.1.62
   GA2 + UDP-galactose -> GA1 + H+ + UDP  (cytosol)
   Genes: B3GALT4

3. MAR00817, EC 2.4.99.4
   CMP-N-acetylneuraminate + GA1 -> CMP + GM1b + H+  (cytosol)
   Genes: ST3GAL1 or ST3GAL4 or ST3GAL2

4. MAR00822, EC 2.4.99.-
   CMP-N-acetylneuraminate + GM1b -> CMP + GD1c + H+  (cytosol)
   Genes: ST8SIA5

5. MAR00823, EC 2.4.99.-, 2.4.99.7
   CMP-N-acetylneuraminate + GM1b -> CMP + GD1a + H+  (cytosol)
   Genes: ST6GALNAC5 or ST6GALNAC4 or ST6GALNAC6 or ST6GALNAC3

6. MAR00838, EC 3.2.1.18
   GD1a + H2O -> GM1 + N-acetylneuraminate  (cytosol)
   Genes: NEU2 or NEU3 or NEU4 or NEU1

7. MAR00830, EC 3.2.1.23
   GM1 + H2O -> galactose + GM2  (cytosol)
   Genes: LCT and GLB1L and GLB1 and TMPPE

8. MAR00828, EC 3.2.1.52
   GM2 + H2O -> GM3 + N-acetylgalactosamine  (cytosol)
   Genes: HEXB or HEXD or HEXA

9. MAR00825, EC 3.2.1.18
   GM3 + H2O -> LacCer pool + N-acetylneuraminate  (cytosol)
   Genes: NEU2 or NEU3 or NEU4 or NEU1

10. MAR00824, EC 2.4.99.9
   CMP-N-acetylneuraminate + LacCer pool -> CMP + GM3 + H+  (cytosol)
   Genes: ST3GAL5

11. MAR00827, EC 2.4.1.92
   GM3 + UDP-N-acetyl-D-galactosamine -> GM2 + H+ + UDP  (cytosol)
   Genes: B4GALNT1

12. MAR00829, EC 2.4.1.62
   GM2 + UDP-galactose -> GM1 + H+ + UDP  (cytosol)
   Genes: B3GALT4

13. MAR00837, EC 2.4.99.4
   CMP-N-acetylneuraminate + GM1 -> CMP + GD1a + H+  (cytosol)
   Genes: ST3GAL1 or ST3GAL4 or ST3GAL2

14. MAR00839, EC 2.4.99.-
   CMP-N-acetylneuraminate + GD1a -> CMP + GT1a + H+  (cytosol)
   Genes: ST8SIA5

15. MAR00854, EC 2.4.99.8
   CMP-N-acetylneuraminate + GT1a -> CMP + GQ1b + H+  (cytosol)
   Genes: ST8SIA1

16. MAR00847, EC 3.2.1.18
   GQ1b + H2O -> GT1b + N-acetylneuraminate  (cytosol)
   Genes: NEU2 or NEU3 or NEU4 or NEU1

17. MAR00845, EC 3.2.1.18
   GT1b + H2O -> GD1b + N-acetylneuraminate  (cytosol)
   Genes: NEU2 or NEU3 or NEU4 or NEU1

18. MAR00844, EC 2.4.99.4
   CMP-N-acetylneuraminate + GD1b -> CMP + GT1b + H+  (cytosol)
   Genes: ST3GAL1 or ST3GAL4 or ST3GAL2

19. MAR00846, EC 2.4.99.-
   CMP-N-acetylneuraminate + GT1b -> CMP + GQ1b + H+  (cytosol)
   Genes: ST8SIA5

20. MAR00848, EC 2.4.99.-
   CMP-N-acetylneuraminate + GT1b -> CMP + GQ1balpha + H+  (cytosol)
   Genes: ST6GALNAC6

21. MAR00840, EC 2.4.99.-
   CMP-N-acetylneuraminate + GD1a -> CMP + GT1aalpha + H+  (cytosol)
   Genes: ST6GALNAC6

22. MAR00853, EC 2.4.99.8
   CMP-N-acetylneuraminate + GD1a -> CMP + GT1b + H+  (cytosol)
   Genes: ST8SIA1

23. MAR00852, EC 2.4.99.8
   CMP-N-acetylneuraminate + GM1 -> CMP + GD1b + H+  (cytosol)
   Genes: ST8SIA1

24. MAR00850, EC 3.2.1.18
   GM2 + H2O -> GA2 + N-acetylneuraminate  (cytosol)
   Genes: NEU2 or NEU3 or NEU4 or NEU1

25. MAR00821, EC 3.2.1.52
   GA2 + H2O -> LacCer pool + N-acetylgalactosamine  (cytosol)
   Genes: HEXB or HEXD or HEXA

26. MAR00928, EC 2.8.2.11
   LacCer pool + PAPS <-> lactosylceramide sulfate + PAP  (cytosol)
   Genes: GAL3ST1
   Evidence: PMID 1330860, 1330860, 1330860, 1330860

27. MAR00849, EC 2.4.99.9
   CMP-N-acetylneuraminate + GA2 -> CMP + GM2 + H+  (cytosol)
   Genes: ST6GALNAC2 or ST3GAL5

28. MAR00851, EC 2.4.99.8
   CMP-N-acetylneuraminate + GM2 -> CMP + GD2 + H+  (cytosol)
   Genes: ST8SIA1

29. MAR00843, EC 2.4.1.62
   GD2 + UDP-galactose -> GD1b + H+ + UDP  (cytosol)
   Genes: B3GALT4

30. MAR00841, EC 2.4.99.8
   CMP-N-acetylneuraminate + GM3 -> CMP + GD3 + H+  (cytosol)
   Genes: ST8SIA1

31. MAR00842, EC 2.4.1.92
   GD3 + UDP-N-acetyl-D-galactosamine -> GD2 + H+ + UDP  (cytosol)
   Genes: B4GALNT1

32. MAR00855, EC 2.4.99.8, 2.4.99.-
   CMP-N-acetylneuraminate + GD3 -> CMP + GT3 + H+  (cytosol)
   Genes: ST8SIA5 or ST8SIA1

33. MAR00856, EC 2.4.1.92
   GT3 + UDP-N-acetyl-D-galactosamine -> GT2 + H+ + UDP  (cytosol)
   Genes: B4GALNT1

34. MAR00857, EC 2.4.1.62
   GT2 + UDP-galactose -> GT1c + H+ + UDP  (cytosol)
   Genes: B3GALT4

35. MAR00858
   CMP-N-acetylneuraminate + GT1c -> CMP + GQ1c + H+  (cytosol)
   Genes: ST6GALNAC2

36. MAR00819, EC 3.2.1.23
   GA1 + H2O -> GA2 + galactose  (cytosol)
   Genes: LCT and GLB1L and GLB1 and TMPPE

37. MAR00820, EC 2.4.99.9
   CMP-N-acetylneuraminate + GA1 -> CMP + GM1 + H+  (cytosol)
   Genes: ST3GAL5